762967.3 (emmamglass/ProbioticsAndWomensHealth): Chlorocyclohexane and chlorobenzene degradation
Organism: Sutterella parvirubra YIT 11816
5 reactions and 3 genes.
The model file names no subsystems; reactions are grouped by the subsystem or pathway that their identifiers have in BiGG, VMH, KEGG or MetaCyc, so a group may be only a fragment of its pathway.
The model names genes by KEGG entries, such as mhey:H2LOC_016615. These are probably homologs, not this organism's own genes.

- Chloroacetic acid + H2O ⇌ H+ + Cl- + Glycolate in the cytosol. Chloroacetic acid halidohydrolase (EC 3.8.1.2, 3.8.1.3), encoded by mhey:H2LOC_016615 or sutt:SUTMEG_02510.
- 2,4,5-Trichloro-2,5-cyclohexadiene-1-ol + H2O ⇌ 2,5-Dichloro-2,5-cyclohexadiene-1,4-diol + H+ + Cl- in the cytosol. LINB2-RXN (EC 3.8.1.5), encoded by dia:Dtpsy_1592.
- 1,3,4,6-Tetrachloro-1,4-cyclohexadiene + H2O ⇌ H+ + Cl- + 2,4,5-Trichloro-2,5-cyclohexadiene-1-ol in the cytosol. 1,3,4,6-Tetrachloro-1,4-cyclohexadiene chlorohydrolase (EC 3.8.1.5), encoded by dia:Dtpsy_1592.
- beta-BHC + H2O ⇌ beta-2,3,4,5,6-Pentachlorocyclohexanol + H+ + Cl- in the cytosol. beta-hexachlorocyclohexane halidohydrolase (EC 3.8.1.5), encoded by dia:Dtpsy_1592.
- H2O + beta-2,3,4,5,6-Pentachlorocyclohexanol ⇌ beta-2,3,5,6-Tetrachloro-1,4-cyclohexanediol + H+ + Cl- in the cytosol. beta-2,3,4,5,6-Pentachlorocyclohexanol halidohydrolase (EC 3.8.1.5), encoded by dia:Dtpsy_1592.

Genes: mhey:H2LOC_016615, sutt:SUTMEG_02510, dia:Dtpsy_1592